Citrate cycle (TCA cycle) in Ectopseudomonas mendocina ymp
Subsystem of KBase model GCF_000016565.1, a genome-scale metabolic model of Ectopseudomonas mendocina ymp. It holds 10 reactions and 11 genes.
The model file names no subsystems; reactions are grouped by the subsystem or pathway that their identifiers have in BiGG, VMH, KEGG or MetaCyc, so a group may be only a fragment of its pathway.

1. Succinate:CoA ligase (ADP-forming) (rxn00285_c0), EC 6.2.1.5
   ATP + CoA + Succinate ⇌ ADP + Phosphate + Succinyl-CoA  (cytosol)
   Genes: PMEN_RS12610 and PMEN_RS12615

2. succinyl-CoA:enzyme N6-(dihydrolipoyl)lysine S-succinyltransferase (rxn01872_c0), EC 2.3.1.61
   Succinyl-CoA + Dihydrolipoamide ⇌ CoA + S-Succinyldihydrolipoamide  (cytosol)
   Genes: PMEN_RS12625

3. 3-Carboxy-1-hydroxypropyl-ThPP:lipoamde (rxn02376_c0), EC 1.2.4.2
   Lipoamide + 3-Carboxy-1-hydroxypropyl-ThPP ⇌ TPP + S-Succinyldihydrolipoamide  (cytosol)
   Genes: PMEN_RS12630

4. 2-Oxoglutarate:Thiamin diphosphate 2-oxidoreductase(decarboxylating (rxn00441_c0), EC 1.2.4.2
   2-Oxoglutarate + TPP + H+ → CO2 + 3-Carboxy-1-hydroxypropyl-ThPP  (cytosol)
   Genes: PMEN_RS12630

5. (S)-malate hydro-lyase (fumarate-forming) (rxn00799_c0), EC 4.2.1.2
   L-Malate ⇌ H2O + Fumarate  (cytosol)
   Genes: PMEN_RS16450 or PMEN_RS08470

6. Isocitrate:NADP+ oxidoreductase (decarboxylating) (rxn01387_c0), EC 1.1.1.42
   NADP + Isocitrate ⇌ NADPH + H+ + Oxalosuccinate  (cytosol)
   Genes: PMEN_RS12095 and PMEN_RS12090

7. oxalosuccinate carboxy-lyase (2-oxoglutarate-forming) (rxn00199_c0), EC 1.1.1.42, 4.1.1.-
   H+ + Oxalosuccinate → CO2 + 2-Oxoglutarate  (cytosol)
   Genes: PMEN_RS12095 and PMEN_RS12090

8. isocitrate hydro-lyase (cis-aconitate-forming) (rxn01388_c0), EC 4.2.1.3
   Isocitrate ⇌ H2O + cis-Aconitate  (cytosol)
   Genes: PMEN_RS13005 or (PMEN_RS13005 and PMEN_RS09560)

9. citrate hydro-lyase (cis-aconitate-forming) (rxn00974_c0), EC 4.2.1.3, 4.2.1.4
   Citrate ⇌ H2O + cis-Aconitate  (cytosol)
   Genes: PMEN_RS13005 or (PMEN_RS13005 and PMEN_RS09560)

10. acetyl-CoA:oxaloacetate C-acetyltransferase (thioester-hydrolysing) (rxn00256_c0), EC 2.3.3.1, 2.3.3.16, 2.3.3.3
   H2O + Acetyl-CoA + Oxaloacetate → CoA + H+ + Citrate  (cytosol)
   Genes: PMEN_RS12655